Pathway: Vancomycin resistance - Amycolatopsis sp. TNS106
KEGG pathway amys01502
Organism: Amycolatopsis sp. TNS106 (Prokaryotes > Bacteria > Actinomycetota > Amycolatopsis)
Derived from the reference map by orthology, which does not show that the pathway is active here.
Only part of this genome's gene assignments is listed here.
Class: Human Diseases > Drug resistance: antimicrobial

## Genes
CVV72_17720: UDP-N-acetylmuramoyl-tripeptide--D-alanyl-D-alanine ligase [K01929; EC 6.3.2.10]
CVV72_10900: UDP-N-acetylglucosamine--N-acetylmuramyl-(pentapeptide) pyrophosphoryl-undecaprenol N-acetylglucosamine transferase [K02563; EC 2.4.1.227]
murG (CVV72_17700): undecaprenyldiphospho-muramoylpentapeptide beta-N-acetylglucosaminyltransferase [K02563; EC 2.4.1.227]
vanB (CVV72_21645): D-alanine---(R)-lactate ligase [K15739; EC 6.1.2.1]
